GCA_900637515.1 (dienerlab/2026_strain_course): pyrimidine deoxyribonucleotides dephosphorylation
Organism: an organism or community that the file does not name
17 reactions and 1 gene.

1. NAD+ phosphohydrolase (rxn00076_c0), EC 3.6.1.23, 3.6.1.9
   H2O + NAD → 2 H+ + AMP + Nicotinamide ribonucleotide  (cytosol)
   Genes: LR134375_1_437

2. FAD nucleotidohydrolase (rxn00121_c0), EC 3.6.1.23, 3.6.1.9
   H2O + FAD → 2 H+ + AMP + FMN  (cytosol)
   Genes: LR134375_1_437

3. UDP-glucose glucophosphohydrolase (rxn00212_c0), EC 3.6.1.23, 3.6.1.9
   H2O + UDP-glucose → 2 H+ + UMP + Glucose-1-phosphate  (cytosol)
   Genes: LR134375_1_437

4. GTP diphosphohydrolase (diphosphate-forming) (rxn00301_c0), EC 3.6.1.23, 3.6.1.9
   H2O + GTP → PPi + 2 H+ + GMP  (cytosol)
   Genes: LR134375_1_437

5. 3'-phosphoadenylyl-sulfate sulfohydrolase (rxn00359_c0), EC 3.6.1.23, 3.6.1.9
   H2O + 3-phosphoadenylylsulfate → 2 H+ + Adenosine 3-5-bisphosphate + Sulfate  (cytosol)
   Genes: LR134375_1_437

6. Uridine triphosphate pyrophosphohydrolase (rxn00463_c0), EC 3.6.1.23, 3.6.1.9
   H2O + UTP → PPi + 2 H+ + UMP  (cytosol)
   Genes: LR134375_1_437

7. Inosine 5'-triphosphate pyrophosphohydrolase (rxn00514_c0), EC 3.6.1.23, 3.6.1.9
   H2O + ITP → PPi + 2 H+ + IMP  (cytosol)
   Genes: LR134375_1_437

8. dCDP nucleotidohydrolase (rxn01221_c0), EC 3.6.1.9, 3.6.1.12, 3.6.1.65
   H2O + dCDP → Phosphate + 2 H+ + dCMP  (cytosol)
   Genes: LR134375_1_437

9. dCTP nucleotidohydrolase (rxn01222_c0), EC 3.6.1.9, 3.6.1.12, 3.6.1.65
   H2O + dCTP → PPi + 2 H+ + dCMP  (cytosol)
   Genes: LR134375_1_437

10. 2'-Deoxyguanosine 5'-triphosphate diphosphohydrolase (rxn01351_c0), EC 3.6.1.23, 3.6.1.9
   H2O + dGTP → PPi + 2 H+ + dGMP  (cytosol)
   Genes: LR134375_1_437

11. dUTP nucleotidohydrolase (rxn01519_c0), EC 3.6.1.23, 3.6.1.9
   H2O + dUTP → PPi + 2 H+ + dUMP  (cytosol)
   Genes: LR134375_1_437

12. XTP pyrophosphohydrolase (rxn01962_c0), EC 3.6.1.23, 3.6.1.9
   H2O + XTP → PPi + 2 H+ + XMP  (cytosol)
   Genes: LR134375_1_437

13. Deamino-NAD+ nucleotidohydrolase (rxn02154_c0), EC 3.6.1.23, 3.6.1.9
   H2O + Deamido-NAD → 2 H+ + AMP + Nicotinate ribonucleotide  (cytosol)
   Genes: LR134375_1_437

14. Dephospho-CoA nucleotidohydrolase (rxn02176_c0), EC 3.6.1.23, 3.6.1.9
   H2O + Dephospho-CoA → 2 H+ + AMP + Phosphopantetheine  (cytosol)
   Genes: LR134375_1_437

15. 2'-Deoxyinosine-5'-triphosphate pyrophosphohydrolase (rxn02518_c0), EC 3.6.1.23, 3.6.1.9
   H2O + dITP → PPi + 2 H+ + dIMP  (cytosol)
   Genes: LR134375_1_437

16. Dinucleotide nucleotidohydrolase (rxn05763_c0), EC 3.6.1.23, 3.6.1.9
   H2O + Dinucleotide → 2 Mononucleotide  (cytosol)
   Genes: LR134375_1_437

17. inosine triphosphate pyrophosphatase (rxn11771_c0), EC 3.6.1.23, 3.6.1.9
   H2O + 6-Thioinosine-5'-triphosphate → PPi + H+ + 6-Thioinosine 5'-monophosphate  (cytosol)
   Genes: LR134375_1_437